Cardiolipin Biosynthesis CL(i-12:0/18:2(9Z,11Z)/a-21:0/23:0) (PW243888)

Organism: Homo sapiens
Category: Metabolic

Reactions among these elements
1. Dihydroxyacetone phosphate + NADH => Glycerol 3-phosphate + NAD; enzyme: Glycerol-3-phosphate dehydrogenase [NAD(+)], cytoplasmic (GPD1)
2. Isododecanoyl-CoA + Glycerol 3-phosphate => Coenzyme A + LysoPA(i-12:0/0:0); enzyme: Glycerol-3-phosphate acyltransferase (GPAM)
3. LysoPA(i-12:0/0:0) + (9Z,11Z)-Octadecadienoyl-CoA => PA(i-12:0/18:2(9Z,11Z)) + Coenzyme A; enzyme: 1-Acyl-sn-glycerol-3-phosphate acyltransferase epsilon (AGPAT5)
4. Cytidine triphosphate + PA(i-12:0/18:2(9Z,11Z)) => Pyrophosphate + CDP-DG(i-12:0/18:2(9Z,11Z)); enzyme: Phosphatidate cytidylyltransferase 2 (CDS2)
5. CDP-DG(i-12:0/18:2(9Z,11Z)) + Glycerol 3-phosphate => PGP(i-12:0/18:2(9Z,11Z)) + Cytidine monophosphate; enzyme: CDP-diacylglycerol--glycerol-3-phosphate 3-phosphatidyltransferase, mitochondrial (PGS1)

Proteins
Glycerol-3-phosphate dehydrogenase [NAD(+)], cytoplasmic (GPD1, P21695); 1-Acyl-sn-glycerol-3-phosphate acyltransferase epsilon (AGPAT5, Q9NUQ2); Phosphatidate cytidylyltransferase 2 (CDS2, O95674); CDP-diacylglycerol--glycerol-3-phosphate 3-phosphatidyltransferase, mitochondrial (PGS1, Q32NB8); Phosphatidylglycerophosphatase and protein-tyrosine phosphatase 1 (PTPMT1, Q8WUK0); Cardiolipin synthase (CRLS1, Q9UJA2); Glycerol-3-phosphate acyltransferase

Genes in the diagram
GPAM

Metabolites
(9Z,11Z)-Octadecadienoyl-CoA; CDP-DG(i-12:0/18:2(9Z,11Z)); Coenzyme A; Cytidine monophosphate; Cytidine triphosphate; Dihydroxyacetone phosphate; Glycerol 3-phosphate; Hydrogen Ion; Isododecanoyl-CoA; LysoPA(i-12:0/0:0); NAD; NADH; PA(i-12:0/18:2(9Z,11Z)); PG(16:0/16:0); PGP(i-12:0/18:2(9Z,11Z)); Phosphate; Pyrophosphate; Water

Summary
Cardiolipin (CL) is an important component of the inner mitochondrial membrane where it constitutes about 20% of the total lipid composition. It is essential for the optimal function of numerous enzymes that are involved in mitochondrial energy metabolism (Wikipedia). Cardiolipin biosynthesis occurs mainly in the mitochondria, but there also exists an alternative synthesis route for CDP-diacylglycerol that takes place in the endoplasmic reticulum. This second route may supplement this pathway. All membrane-localized enzymes are coloured dark green in the image. First, dihydroxyacetone phosphate (or glycerone phosphate) from glycolysis is used by the cytosolic enzyme glycerol-3-phosphate dehydrogenase [NAD(+)] to synthesize sn-glycerol 3-phosphate. Second, the mitochondrial outer membrane enzyme glycerol-3-phosphate acyltransferase esterifies an acyl-group to the sn-1 position of sn-glycerol 3-phosphate to form 1-acyl-sn-glycerol 3-phosphate (lysophosphatidic acid or LPA). Third, the enzyme 1-acyl-sn-glycerol-3-phosphate acyltransferase converts LPA into phosphatidic acid (PA or 1,2-diacyl-sn-glycerol 3-phosphate) by esterifying an acyl-group to the sn-2 position of the glycerol backbone. PA is then transferred to the inner mitochondrial membrane to continue cardiolipin synthesis. Fourth, magnesium-dependent phosphatidate cytidylyltransferase catalyzes the conversion of PA into CDP-diacylglycerol. Fifth, CDP-diacylglycerol--glycerol-3-phosphate 3-phosphatidyltransferase synthesizes phosphatidylglycerophosphate (PGP). Sixth, phosphatidylglycerophosphatase and protein-tyrosine phosphatase dephosphorylates PGP to form phosphatidylglycerol (PG). Last, cardiolipin synthase catalyzes the synthesis of cardiolipin by transferring a phosphatidyl group from a second CDP-diacylglycerol to PG. It requires a divalent metal cation cofactor.

References
PMID 16678169, PMID 21173190, PMID 22409430, PMID 16460752